Glycine, serine and threonine metabolism - Sphingobium sp. AntQ-1
KEGG pathway spag00260
Organism: Sphingobium sp. AntQ-1 (Prokaryotes > Bacteria > Alphaproteobacteria > Sphingobium)
Genes are placed on KEGG's reference pathway by orthology. The organism may not use every step.
Only part of this genome's gene assignments is listed here.
Class: Metabolism > Amino acid metabolism

Threonine biosynthesis, aspartate => homoserine => threonine (module M00018, complete in this genome)
Step 1: L-Aspartate => 4-Phospho-L-aspartate. ATP + L-Aspartate <=> ADP + 4-Phospho-L-aspartate (R00480, EC 2.7.2.4). Catalysed by aspartate kinase: lysC (sphantq_02749), ask (sphantq_04066).
Step 2: 4-Phospho-L-aspartate => L-Aspartate 4-semialdehyde. L-Aspartate 4-semialdehyde + Orthophosphate + NADP+ <=> 4-Phospho-L-aspartate + NADPH + H+ (R02291, EC 1.2.1.11). Catalysed by aspartate-semialdehyde dehydrogenase: asd2 (sphantq_03572).
Step 3: L-Aspartate 4-semialdehyde <=> L-Homoserine. L-Homoserine + NAD+ <=> L-Aspartate 4-semialdehyde + NADH + H+ (R01773, EC 1.1.1.3). Catalysed by homoserine dehydrogenase: hom (sphantq_02367). Alternatively: L-Homoserine + NADP+ <=> L-Aspartate 4-semialdehyde + NADPH + H+ (R01775, EC 1.1.1.3). Catalysed by homoserine dehydrogenase: hom.
Step 4: L-Homoserine => O-Phospho-L-homoserine. ATP + L-Homoserine <=> ADP + O-Phospho-L-homoserine (R01771, EC 2.7.1.39). Catalysed by homoserine kinase type II: thrB (sphantq_01082).
Step 5: O-Phospho-L-homoserine => L-Threonine. O-Phospho-L-homoserine + H2O <=> L-Threonine + Orthophosphate (R01466, EC 4.2.3.1). Catalysed by threonine synthase: trpB_2 (sphantq_01216), thrC (sphantq_02288).

Ectoine biosynthesis, aspartate => ectoine (module M00033, complete in this genome)
Step 1: L-Aspartate => 4-Phospho-L-aspartate. Reaction R00480 (lysC, ask), as in step 1 of module M00018.
Step 2: 4-Phospho-L-aspartate => L-Aspartate 4-semialdehyde. Reaction R02291 (asd2), as in step 2 of module M00018.
Step 3: L-Aspartate 4-semialdehyde => L-2,4-Diaminobutanoate. L-Glutamate + L-Aspartate 4-semialdehyde <=> 2-Oxoglutarate + L-2,4-Diaminobutanoate (R06977, EC 2.6.1.76). Catalysed by diaminobutyrate-2-oxoglutarate transaminase: ectB (sphantq_04069).
Step 4: L-2,4-Diaminobutanoate => N(gamma)-Acetyldiaminobutyrate. L-2,4-Diaminobutanoate + Acetyl-CoA <=> N(gamma)-Acetyldiaminobutyrate + CoA (R06978, EC 2.3.1.178). Catalysed by L-2,4-diaminobutyric acid acetyltransferase: ectA (sphantq_04070).
Step 5: N(gamma)-Acetyldiaminobutyrate => Ectoine. N(gamma)-Acetyldiaminobutyrate <=> H2O + Ectoine (R06979, EC 4.2.1.108). Catalysed by L-ectoine synthase: ectC (sphantq_04068).

Glycine cleavage system (module M00621, partly present)
Step 1: Glycine + Lipoylprotein <=> [Protein]-S8-aminomethyldihydrolipoyllysine + CO2 (R03425, EC 1.4.4.2). Catalysed by glycine cleavage system P protein (glycine dehydrogenase) subunit 1: gcvPA (sphantq_01045).
Step 2: [Protein]-S8-aminomethyldihydrolipoyllysine + Tetrahydrofolate <=> Dihydrolipoylprotein + 5,10-Methylenetetrahydrofolate + Ammonia (R04125, EC 2.1.2.10). Catalysed by glycine cleavage system T protein (aminomethyltransferase): gcvT (sphantq_01047).
Step 3: Dihydrolipoylprotein => Lipoylprotein. Dihydrolipoylprotein + NAD+ <=> Lipoylprotein + NADH + H+ (R03815, EC 1.8.1.4). Catalysed by dihydrolipoyl dehydrogenase: lpd3 (sphantq_02647), lpd (sphantq_03640).
Step 4: From the substrate of step 2: Glycine + Tetrahydrofolate => Ammonia + 5,10-Methylenetetrahydrofolate. Glycine + Tetrahydrofolate + NAD+ <=> 5,10-Methylenetetrahydrofolate + Ammonia + CO2 + NADH + H+ (R01221, EC 1.4.1.27). Catalysed by glycine cleavage system P protein (glycine dehydrogenase) subunit 1: gcvPA; dihydrolipoyl dehydrogenase: lpd3, lpd; glycine cleavage system T protein (aminomethyltransferase): gcvT; glycine cleavage system H protein: gcvH (sphantq_01046).

Serine biosynthesis, glycerate-3P => serine (module M00020, partly present)
Step 1: 3-Phospho-D-glycerate <=> 3-Phosphonooxypyruvate. 3-Phospho-D-glycerate + NAD+ <=> 3-Phosphonooxypyruvate + NADH + H+ (R01513, EC 1.1.1.95). Catalysed by D-3-phosphoglycerate dehydrogenase / 2-oxoglutarate reductase: serA (sphantq_01461).
Step 2: 3-Phosphonooxypyruvate <=> O-Phospho-L-serine. O-Phospho-L-serine + 2-Oxoglutarate <=> 3-Phosphonooxypyruvate + L-Glutamate (R04173, EC 2.6.1.52). Catalysed by phosphoserine aminotransferase: serC (sphantq_01462).
Step 3: O-Phospho-L-serine => L-Serine. Reaction R00582.

Further reactions
- Glycine <=> L-Serine. 5,10-Methylenetetrahydrofolate + Glycine + H2O <=> Tetrahydrofolate + L-Serine (R00945, EC 2.1.2.1). Catalysed by glycine hydroxymethyltransferase: glyA2 (sphantq_00248).
- L-Serine => Pyruvate. L-Serine <=> Pyruvate + Ammonia (R00220, EC 4.3.1.17, 4.3.1.19). Catalysed by L-serine dehydratase: sdaB (sphantq_03209); threonine dehydratase: tdcB_1 (sphantq_00795), thadh (sphantq_00973), tdcB_2 (sphantq_03691).
- Ectoine => 5-Hydroxyectoine. Ectoine + 2-Oxoglutarate + Oxygen <=> 5-Hydroxyectoine + Succinate + CO2 (R08050, EC 1.14.11.55). Catalysed by ectoine hydroxylase: ectD (sphantq_04067).
- L-Threonine <=> Glycine. L-Threonine <=> Glycine + Acetaldehyde (R00751, EC 4.1.2.48). Catalysed by threonine aldolase: ltaE (sphantq_01650).
- Glycine => 5-Aminolevulinate. Succinyl-CoA + Glycine <=> 5-Aminolevulinate + CoA + CO2 (R00830, EC 2.3.1.37). Catalysed by 5-aminolevulinate synthase: hemA (sphantq_00072).
- Glycine <=> L-Allothreonine. L-Allothreonine <=> Glycine + Acetaldehyde (R06171, EC 4.1.2.48). Catalysed by threonine aldolase: ltaE.
- L-Threonine => 2-Oxobutanoate. L-Threonine <=> 2-Oxobutanoate + Ammonia (R00996, EC 4.3.1.19). Catalysed by threonine dehydratase: tdcB_1, thadh, tdcB_2.
- L-Serine => L-Tryptophan. L-Serine + Indoleglycerol phosphate <=> L-Tryptophan + D-Glyceraldehyde 3-phosphate + H2O (R02722, EC 4.2.1.20). Catalysed by tryptophan synthase alpha chain: trpA (sphantq_00189).
- D-Glycerate <=> Hydroxypyruvate. D-Glycerate + NAD+ <=> Hydroxypyruvate + NADH + H+ (R01388, EC 1.1.1.81). Catalysed by glyoxylate/hydroxypyruvate reductase: ghrA (sphantq_03976).
- D-Glycerate <=> Hydroxypyruvate. D-Glycerate + NADP+ <=> Hydroxypyruvate + NADPH + H+ (R01392, EC 1.1.1.79, 1.1.1.81). Catalysed by glyoxylate/hydroxypyruvate reductase: ghrA.
- 2-Phospho-D-glycerate <=> 3-Phospho-D-glycerate (R01518, EC 5.4.2.11). Catalysed by 2,3-bisphosphoglycerate-dependent phosphoglycerate mutase: gpmA_3 (sphantq_03103); 2,3-bisphosphoglycerate-dependent phosphoglycerate mutase: gpmA_2 (sphantq_02470).

Modules complete in this genome
- Ectoine biosynthesis, aspartate => ectoine (M00033)
- Threonine biosynthesis, aspartate => homoserine => threonine (M00018)
